Pathway: Homologous recombination - Burkholderia sp. CCGE1003
KEGG pathway bgf03440
Organism: Burkholderia sp. CCGE1003 (Prokaryotes > Bacteria > Betaproteobacteria > Burkholderia)
Derived from the reference map by orthology, which does not show that the pathway is active here.
Class: Genetic Information Processing > Replication and repair

Homologous recombination (HR) is essential for the accurate repair of DNA double-strand breaks (DSBs), potentially lethal lesions. HR takes place in the late S-G2 phase of the cell cycle and involves the generation of a single-stranded region of DNA, followed by strand invasion, formation of a Holliday junction, DNA synthesis using the intact strand as a template, branch migration and resolution. It is investigated that RecA/Rad51 family proteins play a central role. The breast cancer susceptibility protein Brca2 and the RecQ helicase BLM (Bloom syndrome mutated) are tumor suppressors that maintain genome integrity, at least in part, through HR.

## Genes
BC1003_1176: single-stranded-DNA-specific exonuclease RecJ [K07462; EC 3.1.-.-]
BC1003_0338: single-strand binding protein [K03111]
BC1003_2505: DNA repair protein RecO [K03584]
BC1003_1541: recombination protein RecR [K06187]
BC1003_2881: recA protein [K03553]
BC1003_4547: DNA polymerase I [K02335; EC 2.7.7.7]
BC1003_2927: Holliday junction DNA helicase RuvA [K03550]
BC1003_2928: Holliday junction DNA helicase RuvB [K03551; EC 5.6.2.4]
BC1003_2926: crossover junction endodeoxyribonuclease RuvC [K01159; EC 3.1.21.10]
BC1003_0436: ATP-dependent DNA helicase RecG [K03655; EC 5.6.2.4]
BC1003_2015: exodeoxyribonuclease V, beta subunit [K03582; EC 3.1.11.5]
BC1003_2016: exodeoxyribonuclease V, gamma subunit [K03583; EC 3.1.11.5]
BC1003_2014: exodeoxyribonuclease V, alpha subunit [K03581; EC 3.1.11.5]
BC1003_1037: DNA polymerase III, alpha subunit [K02337; EC 2.7.7.7]
BC1003_0002: DNA polymerase III, beta subunit [K02338; EC 2.7.7.7]
BC1003_1539: DNA polymerase III, subunits gamma and tau [K02343; EC 2.7.7.7]
BC1003_2958: DNA polymerase III, delta subunit [K02340; EC 2.7.7.7]
BC1003_1654: DNA polymerase III, delta prime subunit [K02341; EC 2.7.7.7]
BC1003_2670: DNA polymerase III, epsilon subunit [K02342; EC 2.7.7.7]
BC1003_2482: DNA polymerase III, epsilon subunit [K02342; EC 2.7.7.7]
BC1003_0847: DNA polymerase III chi subunit HolC [K02339; EC 2.7.7.7]
BC1003_3443: primosomal protein N' [K04066; EC 5.6.2.4]
BC1003_1500: putative primosomal replication protein N, PriB [K02686]
